Organism: Saccharomyces cerevisiae S288C
Source: YMDB

## Proteins
Probable 1-acyl-sn-glycerol-3-phosphate acyltransferase (SLC1, YDL052C, P33333); Glycerol-3-phosphate O-acyltransferase 1 (GPT1, YBL011W, P32784); Glycerol-3-phosphate O-acyltransferase 2 (GPT2, YKR067W, P36148); Lysophospholipid acyltransferase (ALE1, YOR175C, Q08548); CDP-diacylglycerol--glycerol-3-phosphate 3-phosphatidyltransferase (PGS1, YCL004W, P25578); Phosphatidate cytidylyltransferase (CDS1, YBR029C, P38221); Cardiolipin synthase (CRD1, YDL142C, Q07560); Lipase 5 (TGL5, YOR081C, Q12043); Lipase 4 (TGL4, YKR089C, P36165); Phosphatidylglycerophosphatase GEP4, mitochondrial (GEP4, YHR100C, P38812); Taz1p (N1NWI7); Cld1p (N1P9W4); Mitochondrial distribution and morphology protein 35 (MDM35, YKL053C-A, O60200); Mitochondrial distribution and morphology protein 10 (MDM10, YAL010C, P18409); Maintenance of mitochondrial morphology protein 1 (MMM1, YLL006W, P41800); Mitochondrial distribution and morphology protein 34 (MDM34, YGL219C, P53083); Phosphatidate cytidylyltransferase, mitochondrial (TAM41, YGR046W, P53230); Protein UPS1, mitochondrial (UPS1, YLR193C, Q05776); Lysophosphatidic acid:oleoyl-CoA acyltransferase 1 (LOA1, YPR139C, Q06508); Mitochondrial distribution and morphology protein 12 (MDM12, YOL009C, Q92328)

## Metabolites
Coenzyme A; Glycerol 3-phosphate; Pyrophosphate; LPA(16:0/0:0); Cytidine triphosphate; Palmityl-CoA; Dihydroxyacetone phosphate; Cytidine monophosphate; NADPH; NADP; hexadec-2-enoyl-CoA; palmitoyl-CoA; hydron; water; phosphate; PA(16:0/16:1(9Z)); CL(15:1(11Z)/16:1(9Z)/16:1(11Z)/23:1(9Z)); 1-MLCL(0:0/16:0/16:0/16:0); 2-MLCL(16:0/16:0/16:0/0:0); CDP-DG(15:1(11Z)/16:1(9Z)); CDP-DG(16:1(11Z)/23:1(9Z)); PA(15:1(11Z)/16:1(9Z)); PGP(15:1(11Z)/16:1(9Z)); PG(15:1(11Z)/16:1(9Z)); Glycerone phosphate

## Reactions of these enzymes among the pathway's metabolites
1. PA(15:1(11Z)/16:1(9Z)) + Hydrogen Ion + Cytidine triphosphate => Pyrophosphate + CDP-DG(15:1(11Z)/16:1(9Z)); enzyme: Phosphatidate cytidylyltransferase (CDS1), Phosphatidate cytidylyltransferase, mitochondrial (TAM41)
2. CDP-DG(15:1(11Z)/16:1(9Z)) + Glycerol 3-phosphate => PGP(15:1(11Z)/16:1(9Z)) + Hydrogen Ion + Cytidine monophosphate; enzyme: CDP-diacylglycerol--glycerol-3-phosphate 3-phosphatidyltransferase (PGS1)
3. PGP(15:1(11Z)/16:1(9Z)) + Water => Phosphate + PG(15:1(11Z)/16:1(9Z)); enzyme: Phosphatidylglycerophosphatase GEP4, mitochondrial (GEP4)
4. PG(15:1(11Z)/16:1(9Z)) + CDP-DG(16:1(11Z)/23:1(9Z)) => Cytidine monophosphate + Hydrogen Ion + CL(15:1(11Z)/16:1(9Z)/16:1(11Z)/23:1(9Z)); enzyme: Cardiolipin synthase (CRD1)
5. CL(15:1(11Z)/16:1(9Z)/16:1(11Z)/23:1(9Z)) => 1-MLCL(0:0/16:0/16:0/16:0); enzyme: Cld1p (N1P9W4)
6. 2-MLCL(16:0/16:0/16:0/0:0) => CL(15:1(11Z)/16:1(9Z)/16:1(11Z)/23:1(9Z)); enzyme: Taz1p (N1NWI7)

Pathway: Cardiolipin Biosynthesis CL(15:1(11Z)/16:1(9Z)/16:1(11Z)/23:1(9Z)) (PW012067)